A KEGG organism pathway
Organism: Amycolatopsis sp. TNS106 (Prokaryotes > Bacteria > Actinomycetota > Amycolatopsis)
Projected from a reference pathway through KEGG orthologs, so not all of it need apply to this organism.
Only part of this genome's gene assignments is listed here.

## Genes
CVV72_04760: 3-deoxy-7-phosphoheptulonate synthase [K01626; EC 2.5.1.54]
CVV72_00450: anthranilate synthase component I [K01657; EC 4.1.3.27]
CVV72_26465: acyl-CoA synthetase [K01897; EC 6.2.1.3]
CVV72_02240: branched-chain amino acid ABC transporter permease [K01998]
CVV72_31230: dipeptide/oligopeptide/nickel ABC transporter ATP-binding protein [K02032]
yajC (CVV72_06150): preprotein translocase subunit YajC [K03210]
CVV72_14320: Crp/Fnr family transcriptional regulator [K10914]
CVV72_20070: peptide ABC transporter substrate-binding protein [K15580]
CVV72_17485: ToxA protein [K20331; EC 2.1.1.349]

The pathway described above: Quorum sensing - Amycolatopsis sp. TNS106
KEGG pathway amys02024
Class: Cellular Processes > Cellular community - prokaryotes
